inosine-5'-phosphate biosynthesis I in Ectocarpus
Subsystem of phaeogem Ectocarpus sp3 FEMALE, a genome-scale metabolic model of Ectocarpus. It holds 4 reactions and 8 genes.

reaction | equation | compartment | EC | gene rule | PMID
IMP 1,2-hydrolase (decyclizing) | IMP + H2O ⇌ 5-formamido-1-(5-phospho-D-ribosyl)-imidazole-4-carboxamide | cytosol | - | (Ecto_sp3_F_contig506_12585_1) or (Ecto_sp3_F_contig13722_2760_1) or (Ecto_sp3_F_contig506_12585_1 and Ecto_sp3_F_contig13722_2760_1) | -
10-Formyltetrahydrofolate:5'-phosphoribosyl-5-amino-4- | an N10-formyltetrahydrofolate + 5-amino-1-(5-phospho-D-ribosyl)imidazole-4-carboxamide ⇌ a tetrahydrofolate + 5-formamido-1-(5-phospho-D-ribosyl)-imidazole-4-carboxamide | cytosol | - | (Ecto_sp3_F_contig506_12585_1 and Ecto_sp3_F_contig13722_2760_1) or (Ecto_sp3_F_contig13722_2760_1) or (Ecto_sp3_F_contig506_12585_1) | -
1-(5-Phosphoribosyl)-5-amino-4-carboxyimidazole:L-aspartate ligase | ATP + 5-amino-1-(5-phospho-D-ribosyl)imidazole-4-carboxylate + L-aspartate → H+ + ADP + phosphate + 5'-phosphoribosyl-4-(N-succinocarboxamide)-5-aminoimidazole | cytosol | - | (Ecto_sp3_F_contig7318_15452_1) or (Ecto_sp3_F_contig43393_11359_1 and Ecto_sp3_F_contig23175_7022_1) or (Ecto_sp3_F_contig23175_7022_1) | -
1-(5'-Phosphoribosyl)-5-amino-4-(N-succinocarboxamide)-imidazole | 5'-phosphoribosyl-4-(N-succinocarboxamide)-5-aminoimidazole → fumarate + 5-amino-1-(5-phospho-D-ribosyl)imidazole-4-carboxamide | cytosol | - | (Ecto_sp3_F_contig3775_10381_1) or (Ecto_sp3_F_contig6699_14761_1) or (Ecto_sp3_F_contig4144_11036_1) | -

Genes: Ecto_sp3_F_contig3775_10381_1, Ecto_sp3_F_contig6699_14761_1, Ecto_sp3_F_contig4144_11036_1, Ecto_sp3_F_contig506_12585_1, Ecto_sp3_F_contig13722_2760_1, Ecto_sp3_F_contig7318_15452_1, Ecto_sp3_F_contig43393_11359_1, Ecto_sp3_F_contig23175_7022_1